Lysine biosynthesis in Ochrobactrum anthropi ATCC 49188
Subsystem of EMBL GEMs Ochrobactrum anthropi ATCC 49188, a genome-scale metabolic model of Ochrobactrum anthropi ATCC 49188. It holds 3 reactions and 2 genes.
The model file names no subsystems; reactions are grouped by the subsystem or pathway that their identifiers have in BiGG, VMH, KEGG or MetaCyc, so a group may be only a fragment of its pathway.

- Acetyl-CoA + H2O + 2,3,4,5-Tetrahydrodipicolinate -> Coenzyme A + N-Acetyl-L-2-amino-6-oxopimelate in the cytosol. L-2,3,4,5-tetrahydrodipicolinate N2-acetyltransferase (EC 2.3.1.89), encoded by WP_012091765.1.
- L-Glutamate + N-Acetyl-L-2-amino-6-oxopimelate <-> 2-Oxoglutarate + N6-Acetyl-LL-2,6-diaminoheptanedioate in the cytosol. E N-acetyl-L,L-diaminopimelate aminotransferase (EC 2.6.1.-), encoded by WP_010658215.1.
- H2O + N6-Acetyl-LL-2,6-diaminoheptanedioate <-> LL-2,6-Diaminoheptanedioate + Acetate in the cytosol. N-acetyl-L,L-diaminopimelate deacetylase (EC 3.5.1.47), no gene assigned.

Genes: WP_010658215.1, WP_012091765.1